One subsystem of AGORA2 Enterococcus faecalis EnGen0253, a genome-scale metabolic model of Enterococcus faecalis EnGen0253, version 2.01: 24 reactions and 43 genes.

1. 5-deoxyadenosine nuclosidase
   5-Deoxyadenosine + H2O => 5-deoxyribose + Adenine  (cytosol)

2. Adenosylmethionine Decarboxylase, EC 4.1.1.50
   S-Adenosyl-L-methionine + H+ => S-Adenosylmethioninamine + CO2  (cytosol)

3. Agmantine deiminase, EC 3.5.3.12
   agmatinium(2+) + H2O => N-Carbamoylputrescine + Ammonium  (cytosol)
   Genes: WP_002364800.1 or U9C_RS07550

4. Arginine deiminase, EC 3.5.3.6
   L-arginine + H2O => L-citrulline + Ammonium  (cytosol)
   Genes: (U9C_RS04595 or WP_002356129.1) or (WP_002356129.1 or U9C_RS04595)

5. Carbamate kinase, EC 2.7.2.2
   ATP + CO2 + Ammonium <=> ADP + Carbamoyl phosphate + 2 H+  (cytosol)
   Genes: U9C_RS04605 or WP_002355590.1 or U9C_RS07555 or WP_010730043.1 or U9C_RS15830 or U9C_RS06035

6. N-acetylornithine carbamoyltransferase, EC 2.1.3.9
   N(2)-acetyl-L-ornithine + Carbamoyl phosphate => N-Acetyl-L-citrulline + phosphate  (cytosol)
   Genes: U9C_RS12305 or WP_002363962.1

7. L-Erythro-4-Hydroxyglutamate:2-Oxoglutarate Aminotransferase, EC 2.6.1.1
   2-Oxoglutarate + erythro-4-hydroxy-L-glutamate(1-) => 4-hydroxy-2-oxoglutarate(2-) + L-glutamate  (cytosol)
   Genes: U9C_RS08280 or U9C_RS04650 or U9C_RS14920 or WP_002355768.1 or WP_010730014.1

8. 2-dehydro-3-deoxy-phosphogluconate aldolase, EC 4.1.2.14
   4-hydroxy-2-oxoglutarate(2-) <=> glyoxylate + Pyruvate  (cytosol)
   Genes: ((U9C_RS15105 or U9C_RS06215 or U9C_RS19150) and (U9C_RS06215 or WP_002365375.1 or U9C_RS15105 or U9C_RS19150)) or (WP_002365375.1 or U9C_RS06215 or U9C_RS15105 or U9C_RS19150)

9. glutamate 5-kinase, EC 2.7.2.11
   ATP + L-glutamate => ADP + L-Glutamate 5-phosphate  (cytosol)
   Genes: 1158540.3.88.peg

10. Glutamate-5-semialdehyde dehydrogenase, reversible, EC 1.2.1.41
   L-Glutamate 5-phosphate + H+ + NADPH <=> L-Glutamate 5-semialdehyde + NADP+ + phosphate  (cytosol)
   Genes: 1158540.3.87.peg

11. ornithine transacetylase, EC 2.3.1.35
   N(2)-acetyl-L-ornithine + L-glutamate <=> N-acetyl-L-glutamate(2-) + Ornithine  (cytosol)
   Genes: 1158540.3.2118_17.peg or 1158540.3.2815_17.peg

12. L-Arginine:glycine amidinotransferase
   4-Aminobutanoate + L-arginine <=> 4-Guanidinobutanoate + Ornithine  (cytosol)
   Genes: U9C_RS03950 or U9C_RS15035

13. 4-Guanidinobutanoate amidinohydrolase
   4-Guanidinobutanoate + H2O <=> 4-Aminobutanoate + Urea  (cytosol)
   Genes: U9C_RS05995 or U9C_RS06055 or U9C_RS10070 or U9C_RS10065

14. ornithine cyclodeaminase, EC 4.3.1.12
   Ornithine => Ammonium + L-proline  (cytosol)
   Genes: 1158540.3.160.peg or 1158540.3.514.peg

15. L-ProlineNADP+ 5-oxidoreductase, EC 1.5.1.2
   NADP+ + L-proline <=> 1-Pyrroline-5-carboxylate + 2 H+ + NADPH  (cytosol)
   Genes: U9C_RS08610 or U9C_RS15320 or WP_010730034.1 or WP_002355848.1

16. L-ProlineNAD+ 5-Oxidoreductase, EC 1.5.1.2, 1.5.99.8
   NAD+ + L-proline => 1-Pyrroline-5-carboxylate + 2 H+ + NADH  (cytosol)
   Genes: WP_002355848.1 or WP_010730034.1 or U9C_RS15320 or U9C_RS08610

17. ornithine transaminase, EC 2.6.1.13
   2-Oxoglutarate + Ornithine => L-Glutamate 5-semialdehyde + L-glutamate  (cytosol)

18. gamma-glutamyl-gamma aminobutyric acid dehydrogenase, EC 1.2.1.-
   gamma-glutamyl-gamma-butyraldehyde + H2O + NADP+ <=> gamma-glutamyl-gamma aminobutyric acid + 2 H+ + NADPH  (cytosol)
   Genes: U9C_RS10625 or WP_002381968.1

19. Gamma-glutamyl-gamma aminobutyric acid dehydrogenase, NAD, EC 1.2.1.-
   gamma-glutamyl-gamma-butyraldehyde + H2O + NAD+ <=> gamma-glutamyl-gamma aminobutyric acid + 2 H+ + NADH  (cytosol)
   Genes: WP_002381968.1 or U9C_RS10625

20. Glutathionylspermidine amidase, EC 3.5.1.78
   Glutathionylspermidine + H2O => Reduced glutathione + Spermidine  (cytosol)
   Genes: WP_002393701.1

21. Spermidine:putrescine 4-aminobutyltransferase
   Putrescine + Spermidine <=> trimethylenediaminium + Homospermidine  (cytosol)
   Genes: WP_002358342.1 or WP_002393683.1

22. Putrescine:putrescine 4-aminobutyltransferase (ammonia-forming)
   2 Putrescine <=> Homospermidine + Ammonium  (cytosol)
   Genes: WP_002358342.1 or WP_002393683.1

23. methylthioadenosine nucleosidase, EC 3.2.2.16
   5-Methylthioadenosine + H2O => 5-Methylthio-D-ribose + Adenine  (cytosol)
   Genes: U9C_RS16695 and U9C_RS16695

24. Succinylarginine dihydrolase, EC 2.6.1.69
   2 H2O + 2 H+ + N2-Succinyl-L-arginine => CO2 + 2 Ammonium + N2-Succinyl-L-ornithine  (cytosol)
   Genes: U9C_RS04595 or WP_002356129.1

Subsystem: Arginine and proline metabolism